Cardiolipin Biosynthesis CL(22:6(4Z,7Z,10Z,13Z,16Z,19Z)/18:4(6Z,9Z,12Z,15Z)/22:5(4Z,7Z,10Z,13Z,16Z)/14:0) (SMP0709534)

Organism: Rattus norvegicus
Category: Metabolite Pathway / Metabolic

Summary
Cardiolipin (CL) is an important component of the inner mitochondrial membrane where it constitutes about 20% of the total lipid composition. It is essential for the optimal function of numerous enzymes that are involved in mitochondrial energy metabolism (Wikipedia). Cardiolipin biosynthesis occurs mainly in the mitochondria, but there also exists an alternative synthesis route for CDP-diacylglycerol that takes place in the endoplasmic reticulum. This second route may supplement this pathway. All membrane-localized enzymes are coloured dark green in the image. First, dihydroxyacetone phosphate (or glycerone phosphate) from glycolysis is used by the cytosolic enzyme glycerol-3-phosphate dehydrogenase [NAD(+)] to synthesize sn-glycerol 3-phosphate. Second, the mitochondrial outer membrane enzyme glycerol-3-phosphate acyltransferase esterifies an acyl-group to the sn-1 position of sn-glycerol 3-phosphate to form 1-acyl-sn-glycerol 3-phosphate (lysophosphatidic acid or LPA). Third, the enzyme 1-acyl-sn-glycerol-3-phosphate acyltransferase converts LPA into phosphatidic acid (PA or 1,2-diacyl-sn-glycerol 3-phosphate) by esterifying an acyl-group to the sn-2 position of the glycerol backbone. PA is then transferred to the inner mitochondrial membrane to continue cardiolipin synthesis. Fourth, magnesium-dependent phosphatidate cytidylyltransferase catalyzes the conversion of PA into CDP-diacylglycerol. Fifth, CDP-diacylglycerol--glycerol-3-phosphate 3-phosphatidyltransferase synthesizes phosphatidylglycerophosphate (PGP). Sixth, phosphatidylglycerophosphatase and protein-tyrosine phosphatase dephosphorylates PGP to form phosphatidylglycerol (PG). Last, cardiolipin synthase catalyzes the synthesis of cardiolipin by transferring a phosphatidyl group from a second CDP-diacylglycerol to PG. It requires a divalent metal cation cofactor.

References
PMID 15057822, PMID 22673903, PMID 15489334, PMID 15632090